One subsystem of GCF_964246375.1 (pascalaldo/bigg_models_data), a genome-scale metabolic model of an organism or community that the file does not name: 3 reactions and 2 genes.
The model file names no subsystems; reactions are grouped by the subsystem or pathway that their identifiers have in BiGG, VMH, KEGG or MetaCyc, so a group may be only a fragment of its pathway.

reaction | equation | compartment | EC | gene rule | PMID
SERDA | L-Serine -> 2-aminoprop-2-enoate + H2O + H+ | cytosol | - | CLOINNGCF_964246375_16485 | -
APDH | 2-aminoprop-2-enoate + H2O + H+ -> Ammonium + Pyruvate | cytosol | - | - | -
Serine racemase | L-Serine <-> D-Serine | cytosol | 5.1.1.10, 5.1.1.18 | CLOINNGCF_964246375_20025 | -

Subsystem: Glycine, serine and threonine metabolism